Pathway: Biosynthesis of cofactors - Methanofervidicoccus sp. A16
KEGG pathway metf01240
Organism: Methanofervidicoccus sp. A16 (Prokaryotes > Archaea > Methanobacteriota > Methanofervidicoccus)
Derived from the reference map by orthology, which does not show that the pathway is active here.
Class: Pathway map

Cobalamin biosynthesis, anaerobic, uroporphyrinogen III => sirohydrochlorin => cobyrinate a,c-diamide (module M00924, complete in this genome)
1) Uroporphyrinogen III => Precorrin 2. 2 S-Adenosyl-L-methionine + Uroporphyrinogen III <=> 2 S-Adenosyl-L-homocysteine + Precorrin 2 (R03194, EC 2.1.1.107). Catalysed by uroporphyrin-III C-methyltransferase: cobA (CFE53_04185).
2) Precorrin 2 => Sirohydrochlorin. Precorrin 2 + NAD+ <=> Sirohydrochlorin + NADH + H+ (R03947, EC 1.3.1.76). Catalysed by precorrin-2 dehydrogenase: CFE53_02105.
3) Sirohydrochlorin => Cobalt-sirohydrochlorin. Sirohydrochlorin + Cobalt ion <=> Cobalt-sirohydrochlorin + 2 H+ (R05807, EC 4.99.1.3). Catalysed by sirohydrochlorin cobalto/nickelchelatase: CFE53_04845.
4) Cobalt-sirohydrochlorin => Cobalt-factor III. Cobalt-sirohydrochlorin + S-Adenosyl-L-methionine <=> Cobalt-factor III + S-Adenosyl-L-homocysteine (R05808, EC 2.1.1.151). Catalysed by precorrin-2/cobalt-factor-2 C20-methyltransferase: cobI (CFE53_02150).
5) Cobalt-factor III => Cobalt-precorrin 4. S-Adenosyl-L-methionine + Cobalt-factor III + Reduced acceptor <=> S-Adenosyl-L-homocysteine + Cobalt-precorrin 4 + Acceptor (R11580, EC 2.1.1.272). Catalysed by precorrin-3B C17-methyltransferase / cobalt-factor III methyltransferase: cobJ (CFE53_02625).
6) Cobalt-precorrin 4 => Cobalt-precorrin 5A. Cobalt-precorrin 4 + S-Adenosyl-L-methionine <=> Cobalt-precorrin 5A + S-Adenosyl-L-homocysteine (R05810, EC 2.1.1.271). Catalysed by precorrin-4/cobalt-precorrin-4 C11-methyltransferase: cbiF (CFE53_06255).
7) Cobalt-precorrin 5A => Cobalt-precorrin 5B. Cobalt-precorrin 5A + H2O <=> Cobalt-precorrin 5B + Acetaldehyde (R07772, EC 3.7.1.12). Catalysed by cobalt-precorrin 5A hydrolase: CFE53_01970.
8) Cobalt-precorrin 5B => Cobalt-precorrin 6. Cobalt-precorrin 5B + S-Adenosyl-L-methionine <=> Cobalt-precorrin 6 + S-Adenosyl-L-homocysteine (R07773, EC 2.1.1.195). Catalysed by cobalt-precorrin-5B (C1)-methyltransferase: cbiD (CFE53_02380).
9) Cobalt-precorrin 6 => Cobalt-dihydro-precorrin 6. Cobalt-precorrin 6 + NADH + H+ <=> Cobalt-dihydro-precorrin 6 + NAD+ (R05812, EC 1.3.1.106). Catalysed by precorrin-6A/cobalt-precorrin-6A reductase: cobK (CFE53_01805).
10) Cobalt-dihydro-precorrin 6 => Cobalt-precorrin 7. Cobalt-dihydro-precorrin 6 + S-Adenosyl-L-methionine <=> Cobalt-precorrin 7 + S-Adenosyl-L-homocysteine + CO2 (R07774, EC 2.1.1.196). Catalysed by cobalt-precorrin-6B (C15)-methyltransferase: cbiT (CFE53_04480).
11) Cobalt-precorrin 7 => Cobalt-precorrin 8. Cobalt-precorrin 7 + S-Adenosyl-L-methionine <=> Cobalt-precorrin 8 + S-Adenosyl-L-homocysteine (R07775, EC 2.1.1.289). Catalysed by cobalt-precorrin-7 (C5)-methyltransferase: cbiE (CFE53_06575).
12) Cobalt-precorrin 8 <=> Cobyrinate (R05814, EC 5.4.99.60). Catalysed by precorrin-8X/cobalt-precorrin-8 methylmutase: cbiC (CFE53_05325).
13) Cobyrinate => Cob(II)yrinate a,c diamide. Cobyrinate + 2 L-Glutamine + 2 ATP + 2 H2O <=> Cob(II)yrinate a,c diamide + 2 L-Glutamate + 2 ADP + 2 Orthophosphate (R05815, EC 6.3.5.11). Catalysed by cobyrinic acid a,c-diamide synthase: CFE53_05590.

2-Oxocarboxylic acid chain extension, 2-oxoglutarate => 2-oxoadipate => 2-oxopimelate => 2-oxosuberate (module M00608, complete in this genome)
1) 2-Oxoglutarate + Acetyl-CoA => (R)-2-Hydroxybutane-1,2,4-tricarboxylate. Acetyl-CoA + H2O + 2-Oxoglutarate <=> (R)-2-Hydroxybutane-1,2,4-tricarboxylate + CoA (R00271, EC 2.3.3.14). Catalysed by methanogen homocitrate synthase: aksA (CFE53_04770).
2) (R)-2-Hydroxybutane-1,2,4-tricarboxylate => (Z)-But-1-ene-1,2,4-tricarboxylate. (R)-2-Hydroxybutane-1,2,4-tricarboxylate <=> (Z)-But-1-ene-1,2,4-tricarboxylate + H2O (R03444, EC 4.2.1.114). Catalysed by methanogen homoaconitase large subunit: CFE53_05095; methanogen homoaconitase small subunit: CFE53_04745.
3) (Z)-But-1-ene-1,2,4-tricarboxylate => Homoisocitrate. Homoisocitrate <=> (Z)-But-1-ene-1,2,4-tricarboxylate + H2O (R04371, EC 4.2.1.114). Catalysed by methanogen homoaconitase large subunit: CFE53_05095; methanogen homoaconitase small subunit: CFE53_04745.
- Alternative to steps 2-3: (R)-2-Hydroxybutane-1,2,4-tricarboxylate <=> Homoisocitrate (R09720, EC 4.2.1.114). Catalysed by methanogen homoaconitase large subunit: CFE53_05095; methanogen homoaconitase small subunit: CFE53_04745.
4) Homoisocitrate => 2-Oxoadipate. Homoisocitrate + NAD+ <=> 2-Oxoadipate + CO2 + NADH + H+ (R01934, EC 1.1.1.87). Catalysed by methanogen homoisocitrate dehydrogenase: CFE53_02585.
5) 2-Oxoadipate + Acetyl-CoA => (R)-(Homo)2-citrate. 2-Oxoadipate + Acetyl-CoA + H2O <=> (R)-(Homo)2-citrate + CoA (R08331, EC 2.3.3.-). Catalysed by methanogen homocitrate synthase: aksA.
6) (R)-(Homo)2-citrate => cis-(Homo)2-aconitate. (R)-(Homo)2-citrate <=> cis-(Homo)2-aconitate + H2O (R10392, EC 4.2.1.114). Catalysed by methanogen homoaconitase large subunit: CFE53_05095; methanogen homoaconitase small subunit: CFE53_04745.
7) cis-(Homo)2-aconitate => (-)-threo-Iso(homo)2-citrate. cis-(Homo)2-aconitate + H2O <=> (-)-threo-Iso(homo)2-citrate (R10393, EC 4.2.1.114). Catalysed by methanogen homoaconitase large subunit: CFE53_05095; methanogen homoaconitase small subunit: CFE53_04745.
- Alternative to steps 6-7: (R)-(Homo)2-citrate <=> (-)-threo-Iso(homo)2-citrate (R10391, EC 4.2.1.114). Catalysed by methanogen homoaconitase large subunit: CFE53_05095; methanogen homoaconitase small subunit: CFE53_04745.
8) (-)-threo-Iso(homo)2-citrate => 2-Oxopimelate. (-)-threo-Iso(homo)2-citrate + NAD+ <=> 2-Oxopimelate + CO2 + NADH + H+ (R08214, EC 1.1.1.-). Catalysed by methanogen homoisocitrate dehydrogenase: CFE53_02585.
9) 2-Oxopimelate + Acetyl-CoA => (R)-(Homo)3-citrate. 2-Oxopimelate + Acetyl-CoA + H2O <=> (R)-(Homo)3-citrate + CoA (R08332, EC 2.3.3.-). Catalysed by methanogen homocitrate synthase: aksA.
10) (R)-(Homo)3-citrate => cis-(Homo)3-aconitate. (R)-(Homo)3-citrate <=> cis-(Homo)3-aconitate + H2O (R10395, EC 4.2.1.114). Catalysed by methanogen homoaconitase large subunit: CFE53_05095; methanogen homoaconitase small subunit: CFE53_04745.
11) cis-(Homo)3-aconitate => (-)-threo-Iso(homo)3-citrate. cis-(Homo)3-aconitate + H2O <=> (-)-threo-Iso(homo)3-citrate (R10396, EC 4.2.1.114). Catalysed by methanogen homoaconitase large subunit: CFE53_05095; methanogen homoaconitase small subunit: CFE53_04745.
- Alternative to steps 10-11: (R)-(Homo)3-citrate <=> (-)-threo-Iso(homo)3-citrate (R10394, EC 4.2.1.114). Catalysed by methanogen homoaconitase large subunit: CFE53_05095; methanogen homoaconitase small subunit: CFE53_04745.
12) (-)-threo-Iso(homo)3-citrate => 2-Oxosuberate. (-)-threo-Iso(homo)3-citrate + NAD+ <=> 2-Oxosuberate + CO2 + NADH + H+ (R08215, EC 1.1.1.-). Catalysed by methanogen homoisocitrate dehydrogenase: CFE53_02585.

De novo pyrimidine biosynthesis, glutamine (+ PRPP) => UMP (module M00051, complete in this genome)
1) L-Glutamine => Carbamoyl phosphate. 2 ATP + L-Glutamine + HCO3- + H2O <=> 2 ADP + Orthophosphate + L-Glutamate + Carbamoyl phosphate (R00575, EC 6.3.5.5). Catalysed by carbamoyl-phosphate synthase large subunit: CFE53_02730, CFE53_02735; carbamoyl-phosphate synthase small subunit: CFE53_06625.
2) Carbamoyl phosphate => N-Carbamoyl-L-aspartate. Carbamoyl phosphate + L-Aspartate <=> Orthophosphate + N-Carbamoyl-L-aspartate (R01397, EC 2.1.3.2). Catalysed by aspartate carbamoyltransferase catalytic subunit: pyrB (CFE53_06640); aspartate carbamoyltransferase regulatory subunit: CFE53_02265.
3) N-Carbamoyl-L-aspartate => (S)-Dihydroorotate. (S)-Dihydroorotate + H2O <=> N-Carbamoyl-L-aspartate (R01993, EC 3.5.2.3). Catalysed by dihydroorotase: CFE53_00915.
4) (S)-Dihydroorotate => Orotate. (S)-Dihydroorotate + NAD+ <=> Orotate + H+ + NADH (R01869, EC 1.3.1.14). Catalysed by dihydroorotate dehydrogenase electron transfer subunit: CFE53_01785; dihydroorotate dehydrogenase (NAD+) catalytic subunit: CFE53_02795.
5) Orotate + 5-Phospho-alpha-D-ribose 1-diphosphate => Orotidine 5'-phosphate. Orotidine 5'-phosphate + Diphosphate <=> Orotate + 5-Phospho-alpha-D-ribose 1-diphosphate (R01870, EC 2.4.2.10). Catalysed by orotate phosphoribosyltransferase: CFE53_02865.
6) Orotidine 5'-phosphate => UMP. Orotidine 5'-phosphate <=> UMP + CO2 (R00965, EC 4.1.1.23). Catalysed by orotidine-5'-phosphate decarboxylase: pyrF (CFE53_04965).

F420 biosynthesis, archaea (module M00378, complete in this genome)
1) 5-Amino-6-(1-D-ribitylamino)uracil => 5-Amino-5-(4-hydroxybenzyl)-6-(D-ribitylimino)-5,6-dihydrouracil. 5-Amino-6-(1-D-ribitylamino)uracil + L-Tyrosine + S-Adenosyl-L-methionine <=> 5-Amino-5-(4-hydroxybenzyl)-6-(D-ribitylimino)-5,6-dihydrouracil + Iminoglycine + L-Methionine + 5'-Deoxyadenosine (R12161, EC 2.5.1.147). Catalysed by 5-amino-6-(D-ribitylamino)uracil---L-tyrosine 4-hydroxyphenyl transferase: cofH (CFE53_02480).
2) 5-Amino-5-(4-hydroxybenzyl)-6-(D-ribitylimino)-5,6-dihydrouracil => 7,8-Didemethyl-8-hydroxy-5-deazariboflavin. 5-Amino-5-(4-hydroxybenzyl)-6-(D-ribitylimino)-5,6-dihydrouracil + S-Adenosyl-L-methionine <=> 7,8-Didemethyl-8-hydroxy-5-deazariboflavin + Ammonia + L-Methionine + 5'-Deoxyadenosine (R12162, EC 4.3.1.32). Catalysed by 7,8-didemethyl-8-hydroxy-5-deazariboflavin synthase: CFE53_02790.
3) New starting compound: (2S)-2-Phospholactate => (2S)-Lactyl-2-diphospho-5'-guanosine. (2S)-2-Phospholactate + GTP <=> (2S)-Lactyl-2-diphospho-5'-guanosine + Diphosphate (R09397, EC 2.7.7.68). Catalysed by 2-phospho-L-lactate/phosphoenolpyruvate guanylyltransferase: cofC (CFE53_00255).
4) (2S)-Lactyl-2-diphospho-5'-guanosine + 7,8-Didemethyl-8-hydroxy-5-deazariboflavin => Coenzyme F420-0. 7,8-Didemethyl-8-hydroxy-5-deazariboflavin + (2S)-Lactyl-2-diphospho-5'-guanosine <=> Coenzyme F420-0 + GMP (R09398, EC 2.7.8.28). Catalysed by LPPG:FO 2-phospho-L-lactate transferase: CFE53_04155.
5) Coenzyme F420-0 => Coenzyme F420-1. Coenzyme F420-0 + GTP + L-Glutamate <=> Coenzyme F420-1 + GDP + Orthophosphate (R09399, EC 6.3.2.31). Catalysed by coenzyme F420-0:L-glutamate ligase / coenzyme F420-1:gamma-L-glutamate ligase: CFE53_04720.
6) Coenzyme F420-1 => Coenzyme F420. Coenzyme F420-1 + GTP + L-Glutamate <=> Coenzyme F420 + GDP + Orthophosphate (R09400, EC 6.3.2.34). Catalysed by coenzyme F420-0:L-glutamate ligase / coenzyme F420-1:gamma-L-glutamate ligase: CFE53_04720.

Pyrimidine ribonucleotide biosynthesis, UMP => UDP/UTP,CDP/CTP (module M00052, complete in this genome)
1) UMP <=> UDP. ATP + UMP <=> ADP + UDP (R00158, EC 2.7.4.22). Catalysed by uridylate kinase: CFE53_01085.
2) UDP <=> UTP. ATP + UDP <=> ADP + UTP (R00156, EC 2.7.4.6). Catalysed by nucleoside-diphosphate kinase: CFE53_04500.
3) UTP => CTP. ATP + UTP + Ammonia <=> ADP + Orthophosphate + CTP (R00571, EC 6.3.4.2). Catalysed by CTP synthase: CFE53_01370. Alternatively: ATP + UTP + L-Glutamine + H2O <=> ADP + Orthophosphate + CTP + L-Glutamate (R00573, EC 6.3.4.2). Catalysed by CTP synthase: CFE53_01370.
4) CTP <=> CDP. ATP + CDP <=> ADP + CTP (R00570, EC 2.7.4.6). Catalysed by nucleoside-diphosphate kinase: CFE53_04500.

Biotin biosynthesis, pimeloyl-ACP/CoA => biotin (module M00123, complete in this genome)
1) Pimeloyl-[acyl-carrier protein] => 8-Amino-7-oxononanoate. Pimeloyl-[acyl-carrier protein] + L-Alanine <=> 8-Amino-7-oxononanoate + Acyl-carrier protein + CO2 (R10124, EC 2.3.1.47). Catalysed by 8-amino-7-oxononanoate synthase: CFE53_02960, bioF (CFE53_04140).
2) New starting compound: Pimeloyl-CoA => 8-Amino-7-oxononanoate. Pimeloyl-CoA + L-Alanine <=> 8-Amino-7-oxononanoate + CoA + CO2 (R03210, EC 2.3.1.47). Catalysed by 8-amino-7-oxononanoate synthase: CFE53_02960, bioF.
3) 8-Amino-7-oxononanoate => 7,8-Diaminononanoate. S-Adenosyl-L-methionine + 8-Amino-7-oxononanoate <=> S-Adenosyl-4-methylthio-2-oxobutanoate + 7,8-Diaminononanoate (R03231, EC 2.6.1.62). Catalysed by adenosylmethionine---8-amino-7-oxononanoate aminotransferase: bioA (CFE53_02850).
4) 7,8-Diaminononanoate => Dethiobiotin. ATP + 7,8-Diaminononanoate + CO2 <=> ADP + Orthophosphate + Dethiobiotin (R03182, EC 6.3.3.3). Catalysed by dethiobiotin synthetase: bioD (CFE53_05725).
5) Dethiobiotin => Biotin. Dethiobiotin + Sulfur donor + 2 S-Adenosyl-L-methionine + 2 e- + 2 H+ <=> Biotin + 2 L-Methionine + 2 5'-Deoxyadenosine (R01078, EC 2.8.1.6). Catalysed by biotin synthase: bioB (CFE53_05305).

Molybdenum cofactor biosynthesis, GTP => molybdenum cofactor (module M00880, complete in this genome)
1) GTP => (8S)-3',8-Cyclo-7,8-dihydroguanosine 5'-triphosphate. GTP + S-Adenosyl-L-methionine + Reduced acceptor <=> (8S)-3',8-Cyclo-7,8-dihydroguanosine 5'-triphosphate + 5'-Deoxyadenosine + L-Methionine + Acceptor (R09394, EC 4.1.99.22). Catalysed by GTP 3',8-cyclase: CFE53_02115.
2) (8S)-3',8-Cyclo-7,8-dihydroguanosine 5'-triphosphate => Precursor Z. (8S)-3',8-Cyclo-7,8-dihydroguanosine 5'-triphosphate + H2O <=> Precursor Z + Diphosphate (R11372, EC 4.6.1.17). Catalysed by cyclic pyranopterin monophosphate synthase: CFE53_06400.
3) Precursor Z => Molybdopterin. Precursor Z + 2 Thiocarboxy-[sulfur-carrier protein] <=> Molybdopterin + 2 Sulfur-carrier protein (R09395, EC 2.8.1.12). Catalysed by molybdopterin synthase catalytic subunit: CFE53_03800.
4) Molybdopterin => Adenylated molybdopterin. ATP + Molybdopterin <=> Diphosphate + Adenylated molybdopterin (R09726, EC 2.7.7.75). Catalysed by molybdopterin adenylyltransferase: CFE53_03900.
5) Adenylated molybdopterin => Molybdoenzyme molybdenum cofactor. Adenylated molybdopterin + Molybdate <=> Molybdoenzyme molybdenum cofactor + AMP + H2O (R09735, EC 2.10.1.1). Catalysed by molybdopterin molybdotransferase: CFE53_01835, CFE53_02970.

Thiamine biosynthesis, archaea, AIR (+ NAD+) => TMP/TPP (module M00896, complete in this genome)
1) Glycine + NAD+ => ADP-5-ethyl-4-methylthiazole-2-carboxylate. NAD+ + Glycine + Hydrogen sulfide <=> Nicotinamide + ADP-5-ethyl-4-methylthiazole-2-carboxylate + 3 H2O (R12026, EC 2.4.2.59). Catalysed by sulfide-dependent adenosine diphosphate thiazole synthase: CFE53_00030.
2) ADP-5-ethyl-4-methylthiazole-2-carboxylate => 2-(2-Carboxy-4-methylthiazol-5-yl)ethyl phosphate. Reaction R10711. No gene is listed for this step.
3) New starting compound: Aminoimidazole ribotide => 4-Amino-2-methyl-5-(phosphooxymethyl)pyrimidine. Aminoimidazole ribotide + S-Adenosyl-L-methionine <=> 4-Amino-2-methyl-5-(phosphooxymethyl)pyrimidine + 5'-Deoxyadenosine + L-Methionine + Formate + CO (R03472, EC 4.1.99.17). Catalysed by phosphomethylpyrimidine synthase: thiC (CFE53_06605).
4) 4-Amino-2-methyl-5-(phosphooxymethyl)pyrimidine => 4-Amino-5-hydroxymethyl-2-methylpyrimidine diphosphate. ATP + 4-Amino-2-methyl-5-(phosphooxymethyl)pyrimidine <=> ADP + 4-Amino-5-hydroxymethyl-2-methylpyrimidine diphosphate (R04509, EC 2.7.4.7). Catalysed by hydroxymethylpyrimidine kinase / phosphomethylpyrimidine kinase / thiamine-phosphate diphosphorylase: CFE53_02505.
5) 4-Amino-5-hydroxymethyl-2-methylpyrimidine diphosphate + 2-(2-Carboxy-4-methylthiazol-5-yl)ethyl phosphate => Thiamin monophosphate. 4-Amino-5-hydroxymethyl-2-methylpyrimidine diphosphate + 2-(2-Carboxy-4-methylthiazol-5-yl)ethyl phosphate <=> Thiamin monophosphate + Diphosphate + CO2 (R10712, EC 2.5.1.3). Catalysed by thiamine-phosphate pyrophosphorylase: thiE (CFE53_05705); hydroxymethylpyrimidine kinase / phosphomethylpyrimidine kinase / thiamine-phosphate diphosphorylase: CFE53_02505.
6) Thiamin monophosphate => Thiamin diphosphate. ATP + Thiamin monophosphate <=> ADP + Thiamin diphosphate (R00617, EC 2.7.4.16). Catalysed by thiamine-monophosphate kinase: thiL (CFE53_03405).

Adenine ribonucleotide biosynthesis, IMP => ADP,ATP (module M00049, complete in this genome)
1) IMP => N6-(1,2-Dicarboxyethyl)-AMP. GTP + IMP + L-Aspartate <=> GDP + Orthophosphate + N6-(1,2-Dicarboxyethyl)-AMP (R01135, EC 6.3.4.4). Catalysed by adenylosuccinate synthase: CFE53_00330.
2) N6-(1,2-Dicarboxyethyl)-AMP => AMP. N6-(1,2-Dicarboxyethyl)-AMP <=> Fumarate + AMP (R01083, EC 4.3.2.2). Catalysed by adenylosuccinate lyase: CFE53_02995.
3) AMP => ADP. ATP + AMP <=> 2 ADP (R00127, EC 2.7.4.3). Catalysed by adenylate kinase: CFE53_03995; adenylate kinase: CFE53_02295.
4) ADP => ATP. ATP + NDP <=> ADP + Nucleoside triphosphate (R00331, EC 2.7.4.6). Catalysed by nucleoside-diphosphate kinase: CFE53_04500.

Cobalamin biosynthesis, aerobic, uroporphyrinogen III => precorrin 2 => cobyrinate a,c-diamide (module M00925, partly present)
1) Uroporphyrinogen III => Precorrin 2. Reaction R03194 (cobA), as in step 1 of module M00924.
2) Precorrin 2 => Precorrin 3A. S-Adenosyl-L-methionine + Precorrin 2 <=> S-Adenosyl-L-homocysteine + Precorrin 3A + H+ (R03948, EC 2.1.1.130). Catalysed by precorrin-2/cobalt-factor-2 C20-methyltransferase: cobI.
3) Precorrin 3A => Precorrin 3B. Reaction R05217. No gene is listed for this step.
4) Precorrin 3B => Precorrin 4. S-Adenosyl-L-methionine + Precorrin 3B <=> S-Adenosyl-L-homocysteine + Precorrin 4 (R05180, EC 2.1.1.131). Catalysed by precorrin-3B C17-methyltransferase / cobalt-factor III methyltransferase: cobJ.
5) Precorrin 4 => Precorrin 5. S-Adenosyl-L-methionine + Precorrin 4 <=> S-Adenosyl-L-homocysteine + Precorrin 5 (R05181, EC 2.1.1.133). Catalysed by precorrin-4/cobalt-precorrin-4 C11-methyltransferase: cbiF.
6) Precorrin 5 => Precorrin 6X. Reaction R05219. No gene is listed for this step.
7) Precorrin 6X => Precorrin 6Y. Precorrin 6Y + NADP+ <=> Precorrin 6X + NADPH + H+ (R05150, EC 1.3.1.54). Catalysed by precorrin-6A/cobalt-precorrin-6A reductase: cobK.
8) Precorrin 6Y => Precorrin 8X. Reaction R05149. No gene is listed for this step.
9) Precorrin 8X <=> Hydrogenobyrinate (R05177, EC 5.4.99.61). Catalysed by precorrin-8X/cobalt-precorrin-8 methylmutase: cbiC.
10) Hydrogenobyrinate => Hydrogenobyrinate a,c diamide. Hydrogenobyrinate + 2 L-Glutamine + 2 ATP + 2 H2O <=> Hydrogenobyrinate a,c diamide + 2 Orthophosphate + 2 L-Glutamate + 2 ADP (R05224, EC 6.3.5.9). Catalysed by cobyrinic acid a,c-diamide synthase: CFE53_05590.
11) Hydrogenobyrinate a,c diamide => Cob(II)yrinate a,c diamide. Hydrogenobyrinate a,c diamide + Cobalt ion + ATP + H2O <=> Cob(II)yrinate a,c diamide + Orthophosphate + ADP + H+ (R05227, EC 6.6.1.2). Catalysed by cobaltochelatase CobN: CFE53_05430.

Siroheme biosynthesis, glutamyl-tRNA => siroheme (module M00846, partly present)
1) L-Glutamyl-tRNA(Glu) => (S)-4-Amino-5-oxopentanoate. L-Glutamyl-tRNA(Glu) + NADPH + H+ <=> (S)-4-Amino-5-oxopentanoate + tRNA(Glu) + NADP+ (R04109, EC 1.2.1.70). Catalysed by glutamyl-tRNA reductase: CFE53_02875.
2) (S)-4-Amino-5-oxopentanoate => 5-Aminolevulinate. 5-Aminolevulinate <=> (S)-4-Amino-5-oxopentanoate (R02272, EC 5.4.3.8). Catalysed by glutamate-1-semialdehyde 2,1-aminomutase: hemL (CFE53_05130).
3) 5-Aminolevulinate => Porphobilinogen. 2 5-Aminolevulinate <=> Porphobilinogen + 2 H2O (R00036, EC 4.2.1.24). Catalysed by porphobilinogen synthase: CFE53_04910.
4) Porphobilinogen => Hydroxymethylbilane. 4 Porphobilinogen + H2O <=> Hydroxymethylbilane + 4 Ammonia (R00084, EC 2.5.1.61). Catalysed by hydroxymethylbilane synthase: CFE53_04890.
5) Hydroxymethylbilane => Uroporphyrinogen III. Hydroxymethylbilane <=> Uroporphyrinogen III + H2O (R03165, EC 4.2.1.75). Catalysed by uroporphyrinogen-III synthase: CFE53_04955.
6) Uroporphyrinogen III => Precorrin 2. Reaction R03194 (cobA), as in step 1 of module M00924.
7) Precorrin 2 => Sirohydrochlorin. Reaction R03947 (CFE53_02105), as in step 2 of module M00924.
8) Sirohydrochlorin => Siroheme. Reaction R02864. No gene is listed for this step.

NAD biosynthesis, aspartate => quinolinate => NAD (module M00115, partly present)
1) L-Aspartate => Iminoaspartate. L-Aspartate + NAD+ <=> Iminoaspartate + NADH + H+ (R07410, EC 1.4.1.21). Catalysed by aspartate dehydrogenase: CFE53_00520. Alternatively: L-Aspartate + NADP+ <=> Iminoaspartate + NADPH + H+ (R07407, EC 1.4.1.21). Catalysed by aspartate dehydrogenase: CFE53_00520.
2) Iminoaspartate => Quinolinate. Quinolinate + 2 H2O + Orthophosphate <=> Iminoaspartate + Glycerone phosphate (R04292, EC 2.5.1.72). Catalysed by quinolinate synthase: CFE53_05600.
3) Quinolinate => Nicotinate D-ribonucleotide. Nicotinate D-ribonucleotide + Diphosphate + CO2 <=> Quinolinate + 5-Phospho-alpha-D-ribose 1-diphosphate (R03348, EC 2.4.2.19). Catalysed by nicotinate-nucleotide pyrophosphorylase (carboxylating): nadC (CFE53_05740).
4) Nicotinate D-ribonucleotide => Deamino-NAD+. Reaction R03005. No gene is listed for this step.
5) Deamino-NAD+ => NAD+. ATP + Deamino-NAD+ + Ammonia <=> AMP + Diphosphate + NAD+ (R00189, EC 6.3.1.5). Catalysed by NAD+ synthase: CFE53_05970.

Riboflavin biosynthesis, fungi, GTP => riboflavin/FMN/FAD (module M00911, partly present)
1) GTP => 2,5-Diamino-6-(5-phospho-D-ribosylamino)pyrimidin-4(3H)-one. Reaction R00425. No gene is listed for this step.
2) 2,5-Diamino-6-(5-phospho-D-ribosylamino)pyrimidin-4(3H)-one => 2,5-Diamino-6-(5-phospho-D-ribitylamino)pyrimidin-4(3H)-one. 2,5-Diamino-6-(5-phospho-D-ribosylamino)pyrimidin-4(3H)-one + NADH + H+ <=> 2,5-Diamino-6-(5-phospho-D-ribitylamino)pyrimidin-4(3H)-one + NAD+ (R09375, EC 1.1.1.302). Catalysed by 2,5-diamino-6-(ribosylamino)-4(3H)-pyrimidinone 5'-phosphate reductase: CFE53_04630. Alternatively: 2,5-Diamino-6-(5-phospho-D-ribosylamino)pyrimidin-4(3H)-one + NADPH + H+ <=> 2,5-Diamino-6-(5-phospho-D-ribitylamino)pyrimidin-4(3H)-one + NADP+ (R09376, EC 1.1.1.302). Catalysed by 2,5-diamino-6-(ribosylamino)-4(3H)-pyrimidinone 5'-phosphate reductase: CFE53_04630.
3) 2,5-Diamino-6-(5-phospho-D-ribitylamino)pyrimidin-4(3H)-one => 5-Amino-6-(5'-phospho-D-ribitylamino)uracil. Reaction R09377. No gene is listed for this step.
4) 5-Amino-6-(5'-phospho-D-ribitylamino)uracil => 5-Amino-6-(1-D-ribitylamino)uracil. Reaction R07280. No gene is listed for this step.
5) New starting compound: D-Ribulose 5-phosphate => L-3,4-Dihydroxybutan-2-one 4-phosphate. D-Ribulose 5-phosphate <=> L-3,4-Dihydroxybutan-2-one 4-phosphate + Formate (R07281, EC 4.1.99.12). Catalysed by 3,4-dihydroxy 2-butanone 4-phosphate synthase: ribB (CFE53_01900).
6) 5-Amino-6-(1-D-ribitylamino)uracil + L-3,4-Dihydroxybutan-2-one 4-phosphate => 6,7-Dimethyl-8-(D-ribityl)lumazine. 5-Amino-6-(1-D-ribitylamino)uracil + L-3,4-Dihydroxybutan-2-one 4-phosphate <=> 6,7-Dimethyl-8-(D-ribityl)lumazine + 2 H2O + Orthophosphate (R04457, EC 2.5.1.78). Catalysed by 6,7-dimethyl-8-ribityllumazine synthase: CFE53_05785.
7) 6,7-Dimethyl-8-(D-ribityl)lumazine => Riboflavin. 2 6,7-Dimethyl-8-(D-ribityl)lumazine <=> Riboflavin + 5-Amino-6-(1-D-ribitylamino)uracil (R00066, EC 2.5.1.9). Catalysed by riboflavin synthase: CFE53_01905.
8) Riboflavin => FMN. Reaction R00549. No gene is listed for this step.
9) FMN => FAD. Reaction R00161. No gene is listed for this step.

Coenzyme A biosynthesis, archaea, 2-oxoisovalerate => 4-phosphopantoate => CoA (module M00914, partly present)
1) 3-Methyl-2-oxobutanoic acid => 2-Dehydropantoate. Reaction R01226. No gene is listed for this step.
2) 2-Dehydropantoate => (R)-Pantoate. Reaction R02472. No gene is listed for this step.
3) (R)-Pantoate => (R)-4-Phosphopantoate. ATP + (R)-Pantoate <=> ADP + (R)-4-Phosphopantoate (R09378, EC 2.7.1.169). Catalysed by pantoate kinase: CFE53_05900.
4) (R)-4-Phosphopantoate => D-4'-Phosphopantothenate. ATP + (R)-4-Phosphopantoate + beta-Alanine <=> AMP + Diphosphate + D-4'-Phosphopantothenate (R09379, EC 6.3.2.36). Catalysed by 4-phosphopantoate---beta-alanine ligase: CFE53_06465.
5) D-4'-Phosphopantothenate => (R)-4'-Phosphopantothenoyl-L-cysteine. CTP + D-4'-Phosphopantothenate + L-Cysteine <=> CMP + Diphosphate + (R)-4'-Phosphopantothenoyl-L-cysteine (R04231, EC 6.3.2.5). Catalysed by phosphopantothenoylcysteine decarboxylase / phosphopantothenate---cysteine ligase: CFE53_04975.
6) (R)-4'-Phosphopantothenoyl-L-cysteine => Pantetheine 4'-phosphate. (R)-4'-Phosphopantothenoyl-L-cysteine <=> Pantetheine 4'-phosphate + CO2 (R03269, EC 4.1.1.36). Catalysed by phosphopantothenoylcysteine decarboxylase / phosphopantothenate---cysteine ligase: CFE53_04975.
7) Pantetheine 4'-phosphate => Dephospho-CoA. ATP + Pantetheine 4'-phosphate <=> Diphosphate + Dephospho-CoA (R03035, EC 2.7.7.3). Catalysed by pantetheine-phosphate adenylyltransferase: CFE53_00835.
8) Dephospho-CoA => CoA. GTP + Dephospho-CoA <=> GDP + CoA (R12608, EC 2.7.1.237). Catalysed by GTP-dependent dephospho-CoA kinase: CFE53_03730.

Methanofuran biosynthesis (module M00935, partly present)
1) D-Glyceraldehyde 3-phosphate => (5-Formylfuran-3-yl)methyl phosphate. (5-Formylfuran-3-yl)methyl phosphate + Orthophosphate + 2 H2O <=> 2 D-Glyceraldehyde 3-phosphate (R10935, EC 4.2.3.153). Catalysed by (5-formylfuran-3-yl)methyl phosphate synthase: CFE53_05460.
2) (5-Formylfuran-3-yl)methyl phosphate => [5-(Aminomethyl)furan-3-yl]methyl phosphate. Reaction R11038. No gene is listed for this step.
3) [5-(Aminomethyl)furan-3-yl]methyl phosphate => [5-(Aminomethyl)furan-3-yl]methyl diphosphate. [5-(Aminomethyl)furan-3-yl]methyl phosphate + ATP <=> [5-(Aminomethyl)furan-3-yl]methyl diphosphate + ADP (R11039, EC 2.7.4.31). Catalysed by 5-(aminomethyl)-3-furanmethanol phosphate kinase: CFE53_03165.
4) New starting compound: L-Tyrosine => Tyramine. L-Tyrosine <=> Tyramine + CO2 (R00736, EC 4.1.1.25). Catalysed by tyrosine decarboxylase / aspartate 1-decarboxylase: CFE53_03665.
5) Tyramine => gamma-Glutamyltyramine. ATP + Tyramine + L-Glutamate <=> ADP + Orthophosphate + gamma-Glutamyltyramine (R10902, EC 6.3.4.24). Catalysed by tyramine---L-glutamate ligase: CFE53_01545.
6) [5-(Aminomethyl)furan-3-yl]methyl diphosphate + gamma-Glutamyltyramine => (4-{4-[2-(gamma-L-Glutamylamino)ethyl]phenoxymethyl}furan-2-yl)methanamine. [5-(Aminomethyl)furan-3-yl]methyl diphosphate + gamma-Glutamyltyramine <=> (4-{4-[2-(gamma-L-Glutamylamino)ethyl]phenoxymethyl}furan-2-yl)methanamine + Diphosphate (R11040, EC 2.5.1.131). Catalysed by (4-(4-[2-(gamma-L-glutamylamino)ethyl]phenoxymethyl)furan-2-yl)methanamine synthase: CFE53_00055.

Coenzyme M biosynthesis (module M00358, partly present)
1) Phosphoenolpyruvate => (2R)-O-Phospho-3-sulfolactate. (2R)-O-Phospho-3-sulfolactate <=> Sulfite + Phosphoenolpyruvate (R07476, EC 4.4.1.19). Catalysed by phosphosulfolactate synthase: comA (CFE53_04670).
2) (2R)-O-Phospho-3-sulfolactate => (2R)-3-Sulfolactate. Reaction R05789. No gene is listed for this step.
3) (2R)-3-Sulfolactate => 3-Sulfopyruvate. (2R)-3-Sulfolactate + NAD+ <=> 3-Sulfopyruvate + NADH + H+ (R07136, EC 1.1.1.337). Catalysed by L-2-hydroxycarboxylate dehydrogenase (NAD+): CFE53_04010.
4) 3-Sulfopyruvate => Sulfoacetaldehyde. 3-Sulfopyruvate <=> Sulfoacetaldehyde + CO2 (R05774, EC 4.1.1.79). Catalysed by sulfopyruvate decarboxylase subunit alpha: comD (CFE53_03745); sulfopyruvate decarboxylase subunit beta: comE (CFE53_02075).
5) Sulfoacetaldehyde => Coenzyme M. Reaction R09153. No gene is listed for this step.

Coenzyme F430 biosynthesis, sirohydrochlorin => coenzyme F430 (module M00836, partly present)
1) Sirohydrochlorin => Nickel-sirohydrochlorin. Sirohydrochlorin + Nickel(2+) <=> Nickel-sirohydrochlorin + 2 H+ (R11626, EC 4.99.1.11). Catalysed by sirohydrochlorin cobalto/nickelchelatase: CFE53_04845.
2) Nickel-sirohydrochlorin => Nickel-sirohydrochlorin a,c-diamide. Reaction R11627. No gene is listed for this step.
3) Nickel-sirohydrochlorin a,c-diamide => 15,17(3)-Seco-F430-17(3)-acid. ATP + Nickel-sirohydrochlorin a,c-diamide + 3 Reduced acceptor + H2O <=> ADP + Orthophosphate + 15,17(3)-Seco-F430-17(3)-acid + 3 Acceptor (R11628, EC 6.3.3.7). Catalysed by Ni-sirohydrochlorin a,c-diamide reductive cyclase subunit CfbD: CFE53_05865.
4) 15,17(3)-Seco-F430-17(3)-acid => Coenzyme F430. 15,17(3)-Seco-F430-17(3)-acid + ATP <=> Coenzyme F430 + ADP + Orthophosphate (R11629, EC 6.4.1.9). Catalysed by coenzyme F430 synthetase: CFE53_01605.

Further reactions
- L-Glutamate => L-Glutamyl-tRNA(Glu). tRNA(Glu) + L-Glutamate + ATP <=> L-Glutamyl-tRNA(Glu) + Diphosphate + AMP (R05578, EC 6.1.1.17). Catalysed by glutamyl-tRNA synthetase: CFE53_00805.
- Adenylyl-[sulfur-carrier protein] => Thiocarboxy-[sulfur-carrier protein]. [Enzyme]-S-sulfanylcysteine + Adenylyl-[sulfur-carrier protein] + Reduced acceptor <=> AMP + Thiocarboxy-[sulfur-carrier protein] + [Enzyme]-cysteine + Acceptor (R07461, EC 2.8.1.4). Catalysed by tRNA uracil 4-sulfurtransferase: thiI (CFE53_00850).
- 4-Hydroxy-3-polyprenylbenzoate => 2-Polyprenylphenol. 2-Polyprenylphenol + CO2 <=> 4-Hydroxy-3-polyprenylbenzoate (R04985, EC 4.1.1.98). Catalysed by flavin prenyltransferase: CFE53_05345.
- Adenosyl cobyrinate a,c diamide => Adenosyl cobyrinate hexaamide. Adenosyl cobyrinate a,c diamide + 4 L-Glutamine + 4 ATP + 4 H2O <=> Adenosyl cobyrinate hexaamide + 4 L-Glutamate + 4 Orthophosphate + 4 ADP (R05225, EC 6.3.5.10). Catalysed by adenosylcobyric acid synthase: cobQ (CFE53_05520).
- Adenosyl cobyrinate hexaamide => Adenosyl cobinamide. ATP + Adenosyl cobyrinate hexaamide + (R)-1-Aminopropan-2-ol <=> ADP + Orthophosphate + Adenosyl cobinamide (R07302, EC 6.3.1.10). Catalysed by adenosylcobinamide-phosphate synthase: CFE53_06520.
- Adenosyl cobyrinate hexaamide => Adenosyl cobinamide phosphate. Adenosyl cobyrinate hexaamide + D-1-Aminopropan-2-ol O-phosphate + ATP <=> Adenosyl cobinamide phosphate + ADP + Orthophosphate (R06529, EC 6.3.1.10). Catalysed by adenosylcobinamide-phosphate synthase: CFE53_06520.
- Adenosine-GDP-cobinamide + alpha-Ribazole => Cobamide coenzyme. Cobamide coenzyme + GMP <=> Adenosine-GDP-cobinamide + alpha-Ribazole (R05223, EC 2.7.8.26). Catalysed by adenosylcobinamide-GDP ribazoletransferase: cobS (CFE53_03785).
- D-Glucose 1-phosphate => UDP-glucose. UTP + D-Glucose 1-phosphate <=> Diphosphate + UDP-glucose (R00289, EC 2.7.7.9). Catalysed by UTP--glucose-1-phosphate uridylyltransferase: galU (CFE53_05775).
- UDP-glucose => UDP-glucuronate. UDP-glucose + H2O + 2 NAD+ <=> UDP-glucuronate + 2 NADH + 2 H+ (R00286, EC 1.1.1.22). Catalysed by UDPglucose 6-dehydrogenase: CFE53_01615.
- Thiamin monophosphate => Thiamine. Thiamin monophosphate + H2O <=> Thiamine + Orthophosphate (R02135, EC 3.1.3.1). Catalysed by alkaline phosphatase: CFE53_04505.
- Pimelate => Pimeloyl-CoA. ATP + Pimelate + CoA <=> AMP + Diphosphate + Pimeloyl-CoA (R03209, EC 6.2.1.14). Catalysed by 6-carboxyhexanoate--CoA ligase: CFE53_06525.
- L-Valine <=> 3-Methyl-2-oxobutanoic acid. L-Valine + 2-Oxoglutarate <=> 3-Methyl-2-oxobutanoic acid + L-Glutamate (R01214, EC 2.6.1.42). Catalysed by branched-chain amino acid aminotransferase: CFE53_02975.
- L-Aspartate => beta-Alanine. L-Aspartate <=> beta-Alanine + CO2 (R00489, EC 4.1.1.11). Catalysed by tyrosine decarboxylase / aspartate 1-decarboxylase: CFE53_03665.
- 8-Amino-7-(carboxyamino)nonanoate => Dethiobiotin. 8-Amino-7-(carboxyamino)nonanoate + ATP <=> Dethiobiotin + ADP + Orthophosphate (R12934, EC 6.3.3.3). Catalysed by dethiobiotin synthetase: bioD.
- D-Ribose 5-phosphate + D-Glyceraldehyde 3-phosphate + L-Glutamine => Pyridoxal phosphate. D-Ribose 5-phosphate + D-Glyceraldehyde 3-phosphate + L-Glutamine <=> Pyridoxal phosphate + L-Glutamate + 3 H2O + Orthophosphate (R10089, EC 4.3.3.6). Catalysed by pyridoxal 5'-phosphate synthase pdxS subunit: CFE53_02470; pyridoxal 5'-phosphate synthase pdxT subunit: CFE53_02200.
- 7,8-Dihydroneopterin 3'-triphosphate => 7,8-Dihydroneopterin. 7,8-Dihydroneopterin 3'-triphosphate + 3 H2O <=> 7,8-Dihydroneopterin + 3 Orthophosphate (R04620, EC 3.1.3.1). Catalysed by alkaline phosphatase: CFE53_04505.
- 7,8-Dihydroneopterin 3'-triphosphate => 6-Pyruvoyltetrahydropterin. 7,8-Dihydroneopterin 3'-triphosphate <=> 6-Pyruvoyltetrahydropterin + Triphosphate (R04286, EC 4.2.3.12). Catalysed by 6-pyruvoyltetrahydropterin/6-carboxytetrahydropterin synthase: CFE53_01535.
- 4-Methyl-5-(2-phosphooxyethyl)thiazole + 4-Amino-5-hydroxymethyl-2-methylpyrimidine diphosphate => Thiamin monophosphate. 4-Amino-5-hydroxymethyl-2-methylpyrimidine diphosphate + 4-Methyl-5-(2-phosphooxyethyl)thiazole <=> Diphosphate + Thiamin monophosphate (R03223, EC 2.5.1.3). Catalysed by thiamine-phosphate pyrophosphorylase: thiE; hydroxymethylpyrimidine kinase / phosphomethylpyrimidine kinase / thiamine-phosphate diphosphorylase: CFE53_02505.
- NAD+ => NADP+. ATP + NAD+ <=> ADP + NADP+ (R00104, EC 2.7.1.23). Catalysed by NAD+ kinase: CFE53_06280.
- 6-Hydroxymethyl-7,8-dihydropterin diphosphate => N-[(7,8-Dihydropterin-6-yl)methyl]-4-(beta-D-ribofuranosyl)aniline 5'-phosphate. 6-Hydroxymethyl-7,8-dihydropterin diphosphate + 4-(beta-D-Ribofuranosyl)aniline 5'-phosphate <=> N-[(7,8-Dihydropterin-6-yl)methyl]-4-(beta-D-ribofuranosyl)aniline 5'-phosphate + Diphosphate (R10339, EC 2.5.1.105). Catalysed by 7,8-dihydropterin-6-yl-methyl-4-(beta-D-ribofuranosyl)aminobenzene 5'-phosphate synthase: CFE53_04520.
- UDP-glucuronate <=> UDP-D-galacturonate (R01385, EC 5.1.3.6). Catalysed by UDP-glucuronate 4-epimerase: CFE53_01680.
- 4-Amino-5-hydroxymethyl-2-methylpyrimidine => 4-Amino-2-methyl-5-(phosphooxymethyl)pyrimidine. ATP + 4-Amino-5-hydroxymethyl-2-methylpyrimidine <=> ADP + 4-Amino-2-methyl-5-(phosphooxymethyl)pyrimidine (R03471, EC 2.7.1.49). Catalysed by hydroxymethylpyrimidine kinase / phosphomethylpyrimidine kinase / thiamine-phosphate diphosphorylase: CFE53_02505.
- L-Methionine => S-Adenosyl-L-methionine. Orthophosphate + Diphosphate + S-Adenosyl-L-methionine <=> ATP + L-Methionine + H2O (R00177, EC 2.5.1.6). Catalysed by S-adenosylmethionine synthetase: CFE53_00025.
- 5,6,7,8-Tetrahydromethanopterin => Tetrahydrosarcinapterin. ATP + 5,6,7,8-Tetrahydromethanopterin + L-Glutamate <=> ADP + Orthophosphate + Tetrahydrosarcinapterin (R09594, EC 6.3.2.33). Catalysed by tetrahydromethanopterin:alpha-L-glutamate ligase: CFE53_02140.

Modules complete in this genome
- Adenine ribonucleotide biosynthesis, IMP => ADP,ATP (M00049)
- De novo pyrimidine biosynthesis, glutamine (+ PRPP) => UMP (M00051)
- Pyrimidine ribonucleotide biosynthesis, UMP => UDP/UTP,CDP/CTP (M00052)
- F420 biosynthesis, archaea (M00378)
- Biotin biosynthesis, pimeloyl-ACP/CoA => biotin (M00123)
- 2-Oxocarboxylic acid chain extension, 2-oxoglutarate => 2-oxoadipate => 2-oxopimelate => 2-oxosuberate (M00608)
- Biotin biosynthesis, BioW pathway, pimelate => pimeloyl-CoA => biotin (M00577)
- Molybdenum cofactor biosynthesis, GTP => molybdenum cofactor (M00880)
- Pyridoxal phosphate biosynthesis, R5P + glyceraldehyde-3P + glutamine => pyridoxal-P (M00916)
- Thiamine biosynthesis, archaea, AIR (+ NAD+) => TMP/TPP (M00896)
- Cobalamin biosynthesis, anaerobic, uroporphyrinogen III => sirohydrochlorin => cobyrinate a,c-diamide (M00924)
